Glycolysis/gluconeogenesis in Corynebacterium ureicelerivorans
Subsystem of Corynebacterium_ureicelerivorans (opencobra/cobratoolbox), a genome-scale metabolic model of Corynebacterium ureicelerivorans. It holds 26 reactions and 30 genes.

1. alcohol dehydrogenase (ethanol), EC 1.1.1.1, 1.1.1.71
   ethanol + NAD+ <=> acetaldehyde + H+ + NADH  (cytosol)
   Genes: (g.244935.CDS.772 or g.244935.CDS.2092) or (g.244935.CDS.772 or g.244935.CDS.2092)

2. Aldehyde Dehydrogenase (Acetaldehyde, NAD), EC 1.2.1.3, 1.2.1.5
   acetaldehyde + H2O + NAD+ => acetate + 2 H+ + NADH  (cytosol)
   Genes: g.244935.CDS.156 or g.244935.CDS.1446 or g.244935.CDS.1600

3. Thiamin diphosphate carboxylase
   acetaldehyde + Thiamine diphosphate <=> Hydroxy ethyl Thiamin diphosphate  (cytosol)
   Genes: g.244935.CDS.1069 or g.244935.CDS.1069

4. Enolase, EC 4.2.1.11
   D-Glycerate 2-phosphate <=> H2O + Phosphoenolpyruvate  (cytosol)
   Genes: g.244935.CDS.1366 or g.244935.CDS.766

5. Pyruvate Kinase, EC 2.7.1.40
   ADP + H+ + Phosphoenolpyruvate => ATP + pyruvate  (cytosol)
   Genes: g.244935.CDS.1562

6. L-Lactate Dehydrogenase, EC 1.1.1.27
   (S)-lactate + NAD+ <=> H+ + NADH + pyruvate  (cytosol)
   Genes: g.244935.CDS.902 or g.244935.CDS.902

7. fructose-1-phosphate kinase, EC 2.7.1.56
   ATP + D-Fructose 1-phosphate => ADP + D-Fructose 1,6-bisphosphate + H+  (cytosol)
   Genes: (unknown gene and g.244935.CDS.1472) or g.244935.CDS.1237

8. Fructose-Bisphosphate Aldolase, EC 4.1.2.13
   D-Fructose 1,6-bisphosphate <=> Dihydroxyacetone phosphate + Glyceraldehyde 3-phosphate  (cytosol)
   Genes: g.244935.CDS.1896

9. Triose-Phosphate Isomerase, EC 5.3.1.1
   Dihydroxyacetone phosphate <=> Glyceraldehyde 3-phosphate  (cytosol)
   Genes: g.244935.CDS.1125

10. Glyceraldehyde-3-Phosphate Dehydrogenase, EC 1.2.1.12, 1.2.1.59
   Glyceraldehyde 3-phosphate + NAD+ + phosphate <=> 3-Phospho-D-glyceroyl phosphate + H+ + NADH  (cytosol)
   Genes: g.244935.CDS.1356

11. Acylphosphatase, EC 3.6.1.7
   3-Phospho-D-glyceroyl phosphate + H2O => 3-Phospho-D-glycerate + H+ + phosphate  (cytosol)
   Genes: g.244935.CDS.1197

12. Phosphoglycerate Kinase, EC 2.7.2.3
   3-Phospho-D-glycerate + ATP <=> 3-Phospho-D-glyceroyl phosphate + ADP  (cytosol)
   Genes: g.244935.CDS.1284

13. Diphosphoglyceromutase, EC 5.4.2.4
   3-Phospho-D-glyceroyl phosphate <=> 2,3-bisphosphonato-D-glycerate(5-) + H+  (cytosol)
   Genes: g.244935.CDS.528

14. D-Glyceraldehyde-3-phosphate:NADP+ oxidoreductase(phosphorylating)
   Glyceraldehyde 3-phosphate + NADP+ + phosphate <=> 3-Phospho-D-glyceroyl phosphate + H+ + NADPH  (cytosol)
   Genes: g.244935.CDS.273 or g.244935.CDS.1725

15. Phosphoglycerate Mutase, EC 5.4.2.1, 5.4.2.11, 5.4.2.12
   D-Glycerate 2-phosphate <=> 3-Phospho-D-glycerate  (cytosol)
   Genes: g.244935.CDS.56

16. Fructose-Bisphosphatase, EC 3.1.3.11
   D-Fructose 1,6-bisphosphate + H2O => D-Fructose 6-phosphate + phosphate  (cytosol)
   Genes: g.244935.CDS.699

17. beta-D-Glucose 6-phosphate ketol-isomerase, EC 5.3.1.9
   beta-D-glucose 6-phosphate <=> D-Fructose 6-phosphate  (cytosol)
   Genes: g.244935.CDS.160

18. Phosphofructokinase, EC 2.7.1.11
   ATP + D-Fructose 6-phosphate => ADP + D-Fructose 1,6-bisphosphate + H+  (cytosol)
   Genes: g.244935.CDS.1637

19. Glucose-6-Phosphate Isomerase, EC 5.3.1.9
   D-Glucose 6-phosphate <=> D-Fructose 6-phosphate  (cytosol)
   Genes: g.244935.CDS.160

20. glucose-1-phosphate adenylyltransferase, EC 2.7.7.27
   ATP + D-Glucose 1-phosphate + H+ => ADP alpha-D-glucoside(2-) + Diphosphate  (cytosol)
   Genes: unknown gene and g.244935.CDS.130

21. Hexokinase (D-Glucose:ATP), EC 2.7.1.1, 2.7.1.2
   ATP + D-glucose => ADP + D-Glucose 6-phosphate + H+  (cytosol)

22. alpha-D-Glucose 6-phosphate ketol-isomerase, EC 5.1.3.15, 5.3.1.9
   D-Glucose 6-phosphate <=> beta-D-glucose 6-phosphate  (cytosol)
   Genes: g.244935.CDS.160

23. Phosphoglucomutase, EC 5.4.2.2, 5.4.2.5, 5.4.2.8
   D-Glucose 1-phosphate <=> D-Glucose 6-phosphate  (cytosol)
   Genes: g.244935.CDS.1141

24. pyruvate dehydrogenase (dihydrolipoamide dehydrogenase)
   dihydrolipoamide + NAD+ => H+ + lipoamide + NADH  (cytosol)
   Genes: g.244935.CDS.731 or g.244935.CDS.470

25. Phosphoenolpyruvate Carboxykinase (GTP)
   GTP + Oxaloacetate => CO2 + GDP + Phosphoenolpyruvate  (cytosol)
   Genes: g.244935.CDS.1371 or g.244935.CDS.1955

26. Phosphofructokinase, EC 2.7.1.11, 2.7.1.144, 2.7.1.56
   ATP + D-Tagatose 6-phosphate => ADP + H+ + D-Tagatose 1,6-biphosphate  (cytosol)
   Genes: (unknown gene and g.244935.CDS.1472) or g.244935.CDS.1637 or g.244935.CDS.1237